Fructose and mannose metabolism in Cereibacter sphaeroides
Subsystem of all_models_refined (auz107/DS_Lab), a genome-scale metabolic model of Cereibacter sphaeroides. It holds 11 reactions.

reaction | equation | compartment | EC | gene rule | PMID
RXN0337: sorbitol dehydrogenase | NAD + D-Sorbitol ⇌ NADH + H + D-Fructose | several | - | - | -
RXN0338: mannitol dehydrogenase | NAD + Mannitol ⇌ NADH + H + D-Fructose | several | - | - | -
RXN0343: putative fructokinase | ATP + D-Fructose → ADP + H + D-Fructose6-phosphate | several | - | - | -
RXN0345: D-mannose-6-phosphate aldose-ketose-isomerase | D-Mannose6-phosphate ⇌ D-Fructose6-phosphate | several | - | - | -
RXN0341: mannitol dehydrogenase | NAD + D-Arabitol ⇌ NADH + H + D-Ribulose | several | - | - | -
RXN0346: phosphomannomutase | D-Mannose6-phosphate ⇌ D-Mannose1-phosphate | several | - | - | -
RXN0344: mannose-1-phosphate guanylyltransferase (GDP) | GDP + H + D-Mannose1-phosphate ⇌ Orthophosphate + GDP-mannose | several | - | - | -
RXN0347: NAD-dependent epimerase/dehydratase | GDP-mannose ⇌ H2O + GDP-4-dehydro-6-deoxy-D-mannose | several | - | - | -
RXN0348: putative nucleotide di-P-sugar epimerase or dehydratase | NADP + GDP-L-fucose ⇌ NADPH + H + GDP-4-dehydro-6-deoxy-D-mannose | several | - | - | -
RXN0350: 1-phosphofructokinase | ATP + D-Fructose1-phosphate → ADP + H + D-Fructose1,6-bisphosphate | several | - | - | -
RXN0351: triosephosphate isomerase | D-Glyceraldehyde3-phosphate ⇌ Glyceronephosphate | several | - | - | -